Gut microbiome atlas model msp_0985: Peptidoglycan biosynthesis
Organism: [Mycoplasma] sp. CAG:472 (metagenomic species pangenome msp_0985)
12 reactions.
The model file names no subsystems; reactions are grouped by the subsystem or pathway that their identifiers have in BiGG, VMH, KEGG or MetaCyc, so a group may be only a fragment of its pathway.

1. UDP-N-acetylmuramoyl-L-alanyl-D-glutamyl-L-lysine:alanyl-D-alanine, EC 6.3.2.10
   ATP + Ala-Ala + UDP-N-acetylmuramoyl-L-alanyl-D-glutamyl-L-lysine => ADP + Phosphate + H+ + UDP-N-acetylmuramoyl-L-alanyl-D-glutamyl-L-lysyl-D-alanyl-D-alanine  (cytosol)

2. UDP-N-acetylmuramoyl-L-alanyl-D-glutamyl-L-lysine:alanyl-D-alanine, EC 6.3.2.10
   ATP + Ala-Ala + UDP-N-acetylmuramoyl-L-alanyl-gamma-D-glutamyl-L-lysine => ADP + Phosphate + H+ + UDPMurAc(oyl-L-Ala-D-gamma-Glu-L-Lys-D-Ala-D-Ala)  (cytosol)

3. UDPMurAc(oyl-L-Ala-D-gamma-Glu-L-Lys-D-Ala-D-Ala):undecaprenyl-, EC 2.7.8.13
   Undecaprenylphosphate + UDPMurAc(oyl-L-Ala-D-gamma-Glu-L-Lys-D-Ala-D-Ala) <=> UMP + MurAc(oyl-L-Ala-D-gamma-Glu-L-Lys-D-Ala-D-Ala)-diphospho- undecaprenol  (cytosol)

4. UDPMurAc(oyl-L-Ala-D-gamma-Glu-L-Lys-D-Ala-D-Ala):undecaprenyl-, EC 2.7.8.13
   Undecaprenylphosphate + UDP-N-acetylmuramoyl-L-alanyl-D-glutamyl-6-carboxy-L-lysyl-D-alanyl- D-alanine <=> UMP + Undecaprenyl-diphospho-N-acetylmuramoyl-L-alanyl-D-glutamyl-meso-2-6-diaminopimeloyl-D-alanyl-D-alanine  (cytosol)

5. UDP-N-acetylglucosamine-N-acetylmuramyl-(pentapeptide)pyrophosphoryl-undecaprenol N-acetylglucosamine transferase, EC 2.4.1.227
   UDP-N-acetylglucosamine + Undecaprenyl-diphospho-N-acetylmuramoyl-L-alanyl-D-glutamyl-meso-2-6-diaminopimeloyl-D-alanyl-D-alanine <=> UDP + Undecaprenyl-diphospho-N-acetylmuramoyl--N-acetylglucosamine-L-ala-D-glu-meso-2-6-diaminopimeloyl-D-ala-D-ala  (cytosol)

6. UDP-N-acetylglucosamine-N-acetylmuramyl-(pentapeptide)pyrophosphoryl-undecaprenol N-acetylglucosamine transferase, EC 2.4.1.227
   UDP-N-acetylglucosamine + MurAc(oyl-L-Ala-D-gamma-Glu-L-Lys-D-Ala-D-Ala)-diphospho- undecaprenol <=> UDP + Undecaprenyl-diphospho-N-acetylmuramoyl-(N-acetylglucosamine)-L-alanyl-gamma-D-glutamyl-L-lysyl-D-alanyl-D-alanine  (cytosol)

7. L-alanyl-tRNA:undecaprenyl-diphospho-N-acetylmuramoyl-(N-acetylglucosamine)-L-alanyl-gamma-D-glutamyl-L-lysyl-D-alanyl-D-alanine N6-alanyltransferase, EC 2.3.2.10
   Undecaprenyl-diphospho-N-acetylmuramoyl-(N-acetylglucosamine)-L-alanyl-gamma-D-glutamyl-L-lysyl-D-alanyl-D-alanine + L-Alanyl-tRNA <=> tRNA(Ala) + Undecaprenyl-diphospho-N-acetylmuramoyl-(N-acetylglucosamine)-L-alanyl-gamma-D-glutamyl-L-lysyl-(L-alanyl)-D-alanyl-D-alanine  (cytosol)

8. ATP:undecaprenol phosphotransferase, EC 2.7.1.66
   ATP + Undecaprenol => ADP + Undecaprenylphosphate  (cytosol)

9. Undecaprenyl-diphosphate phosphohydrolase, EC 3.6.1.27
   H2O + Bactoprenyl diphosphate => Phosphate + H+ + Undecaprenylphosphate  (cytosol)

10. glycyl-tRNA:undecaprenyl-diphospho-N-acetylmuramoyl-(N-acetylglucosamine)-L-alanyl-D-isoglutaminyl-L-lysyl-D-alanyl-D-alanine N6-glycyltransferase, EC 2.3.2.-
   Undecaprenyl-diphospho-N-acetylmuramoyl-(N-acetylglucosamine)-L-alanyl-D-isoglutaminyl-L-lysyl-D-alanyl-D-alanine + Glycyl-tRNA(Gly) <=> tRNA(Gly) + Und-PP-MurNAc-(GlcNAc)-L-Ala-D-isoglutaminyl-L-Lys-(Gly)-D-Ala-D-Ala  (cytosol)

11. glycyl-tRNA:undecaprenyl-diphospho-N-acetylmuramoyl-(N-acetylglucosamine)-L-alanyl-D-isoglutaminyl-L-lysyl-(glycyl)-D-alanyl-D-alanine glycyltransferase, EC 2.3.2.-
   2 Glycyl-tRNA(Gly) + Und-PP-MurNAc-(GlcNAc)-L-Ala-D-isoglutaminyl-L-Lys-(Gly)-D-Ala-D-Ala <=> 2 tRNA(Gly) + Und-PP-MurNAc-(GlcNAc)-L-Ala-D-isoglutaminyl-L-Lys-(Gly)3-D-Ala-D-Ala  (cytosol)

12. glycyl-tRNA:undecaprenyl-diphospho-N-acetylmuramoyl-(N-acetylglucosamine)-L-alanyl-D-isoglutaminyl-L-lysyl-(glycyl)3-D-alanyl-D-alanine glycyltransferase, EC 2.3.2.-
   2 Glycyl-tRNA(Gly) + Und-PP-MurNAc-(GlcNAc)-L-Ala-D-isoglutaminyl-L-Lys-(Gly)3-D-Ala-D-Ala <=> Undecaprenyl-diphospho-N-acetylmuramoyl-(N-acetylglucosamine)-L- alanyl-D-isoglutaminyl-L-lysyl-(glycyl)5-D-alanyl-D-alanine + 2 tRNA(Gly)  (cytosol)